One subsystem of Path2Models BMID000000142129, a genome-scale metabolic model of Streptococcus suis ST1: 3 reactions and 3 genes.
The model assigns no subsystems; reactions are grouped by the KEGG pathway of their KEGG reaction, so a group may be only a fragment of its pathway. Arrows are two-way because the pipeline did not curate directions.

1. Acetyl-CoA:acetyl-CoA C-acetyltransferase, EC 2.3.1.16, 2.3.1.9
   CoA + acetoacetyl-CoA(4-) <-> 2 acetyl-CoA(4-)  (intracellular)
   Genes: SSUST1_1519
   KEGG R00238

2. acetaldehyde:NAD+ oxidoreductase (CoA-acetylating), EC 1.2.1.10
   H(+) + NADH(2-) + acetyl-CoA(4-) <-> CoA + acetaldehyde + NAD(+)  (intracellular)
   Genes: SSUST1_0277
   KEGG R00228

3. R03966, EC 5.3.2.-, 5.3.2.6
   (3E)-2-oxohex-3-enedioate <-> (3E)-2-oxohex-3-enedioate  (intracellular)
   Genes: SSUST1_0995
   KEGG R03966

Genes: SSUST1_1519, SSUST1_0995, SSUST1_0277

Subsystem: Benzoate degradation